menaquinol-9 biosynthesis in an organism or community that the file does not name
Subsystem of filtered-Reactions.tbl (DriesClose/Validation-PaRMMoSaHN), a genome-scale metabolic model of an organism or community that the file does not name. It holds 3 reactions and 1 gene.

- S-Adenosyl-L-methionine + Demethylphylloquinone => H+ + S-Adenosyl-homocysteine + Vitamin K1 in the cytosol. rxn04674 (EC 2.1.1.163), encoded by KDHFCO_03975.
- S-Adenosyl-L-methionine + 2-Demethylmenaquinol 8 => H+ + S-Adenosyl-homocysteine + Menaquinol 8 in the cytosol. S-adenosylmethione:2-demthylmenaquinole methyltransferase (menaquinone 8) (EC 2.1.1.163), encoded by KDHFCO_03975.
- S-Adenosyl-L-methionine + 2-[(2E,6E,10E,14E,18E)-3,7,11,15,19,23-hexamethyltetracosa-2,6,10,14,18,22-hexaen-1-yl]naphthalene-1,4-diol => H+ + S-Adenosyl-homocysteine + Menaquinol6 in the cytosol. RXN-9220 (EC 2.1.1.163), encoded by KDHFCO_03975.